Lactobacillus amylolyticus strain L6 (Tjmoutinho/Lactobacillus): genome-scale metabolic model of Lactobacillus amylolyticus
File 83683.3.xml in the GitHub repository Tjmoutinho/Lactobacillus.

The model has 877 reactions, 979 metabolites and 384 genes. Metabolites by compartment: cytosol 890, extracellular 89.
The model file names no subsystems; reactions are grouped by the subsystem or pathway that their identifiers have in BiGG, VMH, KEGG or MetaCyc, so a group may be only a fragment of its pathway.

Subsystems (reactions, genes):
- Reactions with no subsystem: 260, 171
- Transport: 90, 55
- Exchange and demand reactions: 90, 0
- Purine metabolism: 37, 26
- Pyrimidine metabolism: 35, 31
- Porphyrin and chlorophyll metabolism: 24, 1
- Fatty acid biosynthesis: 18, 4
- Glycolysis / Gluconeogenesis: 17, 20
- Pentose phosphate pathway: 13, 13
- Galactose metabolism: 12, 13
- Amino sugar and nucleotide sugar metabolism: 12, 9
- Pantothenate and CoA biosynthesis: 10, 6
- Starch and sucrose metabolism: 9, 12
- Glycerophospholipid metabolism: 9, 8
- Terpenoid backbone biosynthesis: 9, 8
- Riboflavin metabolism: 8, 5
- Glycine, serine and threonine metabolism: 8, 5
- One carbon pool by folate: 8, 5
- Peptidoglycan biosynthesis: 7, 4
- Alanine, aspartate and glutamate metabolism: 7, 5
- Lysine biosynthesis: 7, 4
- Arginine and proline metabolism: 7, 5
- Naphthalene degradation: 7, 3
- Nicotinate and nicotinamide metabolism: 7, 6
- Propanoate metabolism: 6, 8
- Pyruvate metabolism: 6, 7
- Fatty acid elongation: 6, 1
- Fructose and mannose metabolism: 6, 6
- Anthocyanin biosynthesis: 6, 1
- Pentose and glucuronate interconversions: 6, 7
- Thiamine metabolism: 6, 5
- Ubiquinone and other terpenoid-quinone biosynthesis: 6, 0
- Streptomycin biosynthesis: 5, 6
- Cysteine and methionine metabolism: 5, 6
- Primary bile acid biosynthesis: 4, 1
- Atrazine degradation: 4, 3
- Retinol metabolism: 4, 3
- Valine, leucine and isoleucine degradation: 4, 2
- Geraniol degradation: 3, 1
- Histidine metabolism: 3, 4
- Chloroalkane and chloroalkene degradation: 3, 3
- Drug metabolism - cytochrome P450: 3, 2
- Glutathione metabolism: 3, 3
- D-Glutamine and D-glutamate metabolism: 3, 3
- Limonene and pinene degradation: 2, 1
- Methane metabolism: 2, 4
- Vitamin B6 metabolism: 2, 1
- Ascorbate and aldarate metabolism: 2, 2
- Taurine and hypotaurine metabolism: 2, 3
- Fatty Acid Degradation: 2, 3
- Steroid biosynthesis: 2, 1
- Carbon fixation in photosynthetic organisms: 2, 2
- Ether lipid metabolism: 2, 1
- Polycyclic aromatic hydrocarbon degradation: 2, 1
- Tryptophan metabolism: 2, 1
- D-Alanine metabolism: 2, 3
- Carotenoid biosynthesis: 2, 2
- Glycerolipid metabolism: 2, 3
- Benzoate degradation: 2, 2
- Tyrosine metabolism: 2, 3
- Folate biosynthesis: 2, 1
- (aminomethyl)phosphonate degradation: 1, 1
- beta-Alanine metabolism: 1, 1
- Phosphonate and phosphinate metabolism: 1, 1
- pyruvate fermentation to opines: 1, 1
- Phenylalanine metabolism: 1, 1
- L-proline biosynthesis II (from arginine): 1, 1
- poly(ribitol phosphate) wall teichoic acid biosynthesis I (B. subtilis): 1, 1
- Sphingolipid metabolism: 1, 1
- fructan biosynthesis: 1, 1
- citrate lyase activation: 1, 1
- Clavulanic acid biosynthesis: 1, 1
- Synthesis and degradation of ketone bodies: 1, 1
- succinoglycan biosynthesis: 1, 1
- Lysine degradation: 1, 0
- Flavone and flavonol biosynthesis: 1, 1
- Butanoate metabolism: 1, 2
- rubber biosynthesis: 1, 1
- Nitrogen metabolism: 1, 1
- sophoraflavanone G biosynthesis: 1, 1
- heterolactic fermentation: 1, 1
- ATP biosynthesis: 1, 5
- Citrate cycle (TCA cycle): 1, 1
- Lipopolysaccharide biosynthesis: 1, 1
- superpathway of methylglyoxal degradation: 1, 2
- dibenzothiophene desulfurization: 1, 1
- Cyanoamino acid metabolism: 1, 1
- Metabolism of xenobiotics by cytochrome P450: 1, 2
- Glycosphingolipid biosynthesis - ganglio series: 1, 1
- vicianin bioactivation: 1, 1
- L-lysine biosynthesis V: 1, 1
- Drug metabolism - other enzymes: 1, 1
- C5-Branched dibasic acid metabolism: 1, 1
- sedoheptulose bisphosphate bypass: 1, 3
- Glyoxylate and dicarboxylate metabolism: 1, 2
- pentose phosphate pathway (oxidative branch) I: 1, 1
- superpathway of pentose and pentitol degradation: 1, 1
- superpathway of chorismate metabolism: 1, 0
- L-leucine degradation I: 1, 0
- enterobacterial common antigen biosynthesis: 1, 0
- L-isoleucine degradation I: 1, 0

Biomass reaction GramPositiveBiomass auto biomass: 41.2914 ATP + 0.00793966 NAD + 0.00793966 NADP + 0.00793966 CoA + 0.00793966 FAD + 0.00793966 Pyridoxal phosphate + 0.00793966 S-Adenosyl-L-methionine + 0.261005 L-Glutamate + 0.00793966 Heme + 0.00793966 Mn2+ + 0.409331 Glycine + 0.00793966 Zn2+ + 0.267561 L-Alanine + 0.0424026 GTP + 0.323695 L-Lysine + 0.148326 L-Aspartate + 0.00793966 GSH + 0.00793966 Sulfate + 0.193398 L-Arginine + 0.0261242 CTP + 0.261005 L-Glutamine + 0.216753 L-Serine + 0.00793966 TPP + 0.00793966 Cu2+ + 0.113498 L-Methionine + 0.0282247 UTP + 0.00793966 Ca2+ + 0.0544956 L-Tryptophan + 0.176189 L-Phenylalanine + 41.257 H+ + 0.11104 L-Tyrosine + 0.056954 L-Cysteine + 0.00793966 Tetrahydrofolate + 0.00793966 Cl- + 0.34746 L-Leucine + 0.0165963 dATP + 0.00793966 Putrescine + 0.0819482 L-Histidine + 0.161028 L-Proline + 0.148326 L-Asparagine + 0.00793966 Co2+ + 0.307716 L-Valine + 0.186842 L-Threonine + 0.00793966 Calomide + 0.00793966 10-Formyltetrahydrofolate + 0.00793966 K+ + 0.00793966 Riboflavin + 0.0102803 dGTP + 0.00793966 Mg + 0.00793966 Spermidine + 0.270429 L-Isoleucine + 0.00793966 5-Methyltetrahydrofolate + 0.0102803 dCTP + 0.0165963 TTP + 0.00793966 Siroheme + 0.00180606 Bactoprenyl diphosphate + 0.00793966 Fe2+ + 0.00793966 fe3 + 0.00180606 tcam + 0.00793966 ACP + 0.00793966 2-Demethylmenaquinone 8 + 0.00793966 Menaquinone 8 + 0.00858713 phosphatidylethanolamine dioctadecanoyl + 0.00858713 Phosphatidylglycerol dioctadecanoyl + 0.00793966 Ubiquinone-8 + 0.00180606 Peptidoglycan polymer (n subunits) + 0.00180606 glycerol teichoic acid (n=45), linked, unsubstituted + 0.00180606 glycerol teichoic acid (n=45), linked, D-ala substituted + 0.00180606 glycerol teichoic acid (n=45), linked, glucose substituted + 0.00858713 Diisoheptadecanoylphosphatidylethanolamine + 0.00858713 Dianteisoheptadecanoylphosphatidylethanolamine + 0.00858713 Diisoheptadecanoylphosphatidylglycerol + 0.00858713 Dianteisoheptadecanoylphosphatidylglycerol + 0.00180606 Stearoyllipoteichoic acid (n=24), linked, unsubstituted + 0.00180606 Isoheptadecanoyllipoteichoic acid (n=24), linked, unsubstituted + 0.00180606 Anteisoheptadecanoyllipoteichoic acid (n=24), linked, unsubstituted + 0.00180606 Stearoyllipoteichoic acid (n=24), linked, glucose substituted + 0.00180606 Isoheptadecanoyllipoteichoic acid (n=24), linked, glucose substituted + 0.00180606 Anteisoheptadecanoyllipoteichoic acid (n=24), linked, glucose substituted + 0.00180606 Stearoyllipoteichoic acid (n=24), linked, N-acetyl-D-glucosamine + 0.00180606 Isoheptadecanoyllipoteichoic acid (n=24), linked, N-acetyl-D-glucosamine + 0.00180606 Anteisoheptadecanoyllipoteichoic acid (n=24), linked, N-acetyl-D-glucosamine + 0.00180606 Stearoyllipoteichoic acid (n=24), linked, D-alanine substituted + 0.00180606 Isoheptadecanoyllipoteichoic acid (n=24), linked, D-alanine substituted + 0.00180606 Anteisoheptadecanoyllipoteichoic acid (n=24), linked, D-alanine substituted + 0.00858713 Stearoylcardiolipin (B. subtilis) + 0.00858713 Isoheptadecanoylcardiolipin (B. subtilis) + 0.00858713 Anteisoheptadecanoylcardiolipin (B. subtilis) + Protein biosynthesis + DNA replication + RNA transcription => 45.354 H2O + 41.257 ADP + 41.2491 Phosphate + 0.1849 PPi + 0.00793966 Dimethylbenzimidazole + 0.00793966 Cobinamide + Biomass + 0.00793966 apo-ACP + 0.00722423 Peptidoglycan polymer (n-1 subunits)